blankName (saracardoso/Metabolic_Models): Transport reactions (part 1 of 22)
Organism: Homo sapiens
4034 reactions and 586 genes.

1. MAR07294
   glucosyl-(alpha-D-mannosyl)6-beta-D-mannosyl-diacetylchitobiosyl-L-asparagine (protein) [endoplasmic reticulum] -> glucosyl-(alpha-D-mannosyl)6-beta-D-mannosyl-diacetylchitobiosyl-L-asparagine (protein) [Golgi apparatus]
   MetaNetX MNXR99837

2. MAR07295
   (alpha-D-Glucosyl)3-(alpha-D-mannosyl)8-beta-D-mannosyl-diacetylchitobiosyl-L-asparagine (protein) [endoplasmic reticulum] -> (alpha-D-Glucosyl)3-(alpha-D-mannosyl)8-beta-D-mannosyl-diacetylchitobiosyl-L-asparagine (protein) [Golgi apparatus]
   MetaNetX MNXR99853 Closed in the default model.

3. MAR07296
   (alpha-D-Glucosyl)2-(alpha-D-mannosyl)8-beta-D-mannosyl-diacetylchitobiosyl-L-asparagine (protein) [endoplasmic reticulum] -> (alpha-D-Glucosyl)2-(alpha-D-mannosyl)8-beta-D-mannosyl-diacetylchitobiosyl-L-asparagine (protein) [Golgi apparatus]
   MetaNetX MNXR99851 Closed in the default model.

4. MAR07297
   (alpha-D-Glucosyl)-(alpha-D-mannosyl)8-beta-D-mannosyl-diacetylchitobiosyl-L-asparagine (protein) [endoplasmic reticulum] -> (alpha-D-Glucosyl)-(alpha-D-mannosyl)8-beta-D-mannosyl-diacetylchitobiosyl-L-asparagine (protein) [Golgi apparatus]
   MetaNetX MNXR99840 Closed in the default model.

5. MAR07298
   glucosyl-(alpha-D-mannosyl)7-beta-D-mannosyl-diacetylchitobiosyl-L-asparagine, isoform B (protein) [endoplasmic reticulum] -> glucosyl-(alpha-D-mannosyl)7-beta-D-mannosyl-diacetylchitobiosyl-L-asparagine, isoform B (protein) [Golgi apparatus]
   MetaNetX MNXR99838

6. MAR07299
   glucosyl-(alpha-D-mannosyl)7-beta-D-mannosyl-diacetylchitobiosyl-L-asparagine, isoform C (protein) [endoplasmic reticulum] -> glucosyl-(alpha-D-mannosyl)7-beta-D-mannosyl-diacetylchitobiosyl-L-asparagine, isoform C (protein) [Golgi apparatus]
   MetaNetX MNXR99839 Closed in the default model.

7. MAR07300
   (alpha-D-mannosyl)7-beta-D-mannosyl-diacetylchitobiosyl-L-asparagine, isoform B (protein) [endoplasmic reticulum] -> (alpha-D-mannosyl)7-beta-D-mannosyl-diacetylchitobiosyl-L-asparagine, isoform B (protein) [Golgi apparatus]
   MetaNetX MNXR101323

8. MAR02514
   (4Z,7Z,10Z,13Z,16Z,19Z)-docosahexaenoyl-CoA [cytosol] <-> (4Z,7Z,10Z,13Z,16Z,19Z)-docosahexaenoyl-CoA [peroxisome]

9. MAR02412
   (4Z,7Z,10Z,13Z,16Z)-docosapentaenoyl-CoA [cytosol] <-> (4Z,7Z,10Z,13Z,16Z)-docosapentaenoyl-CoA [peroxisome]

10. MAR03106
   acetyl-CoA [cytosol] -> acetyl-CoA [peroxisome] Closed in the default model.

11. MAR03481
   phytanoyl-CoA [cytosol] <-> phytanoyl-CoA [peroxisome]
   Genes: SCP2

12. MAR03517
   4(R),8-dimethyl-nonanoyl-CoA [cytosol] <-> 4(R),8-dimethyl-nonanoyl-CoA [peroxisome]

13. MAR01619, EC 6.2.1.7
   3alpha,7alpha,12alpha-trihydroxy-5beta-cholestanate [cytosol] <-> 3alpha,7alpha,12alpha-trihydroxy-5beta-cholestanate [endoplasmic reticulum]
   Genes: SLC27A5 or SLC27A2
   Evidence: PMID 12543708
   MetaNetX MNXR104803

14. MAR01620, EC 6.2.1.7
   3alpha,7alpha,12alpha-trihydroxy-5beta-cholestanate [cytosol] <-> 3alpha,7alpha,12alpha-trihydroxy-5beta-cholestanate [mitochondria]
   Genes: SLC27A5 or SLC27A2
   Evidence: PMID 12543708
   KEGG R04507; MetaNetX MNXR105206, MNXR108935

15. Lipid, Flip-Flop Intracellular Transport (MAR01779), EC 2.3.1.21
   3alpha,7alpha,12alpha-trihydroxy-5beta-cholestanate [mitochondria] -> 3alpha,7alpha,12alpha-trihydroxy-5beta-cholestanate [peroxisome]
   Evidence: PMID 12840657
   MetaNetX MNXR104803 Closed in the default model.

16. MAR01622
   3alpha,7alpha,12alpha-trihydroxy-5beta-cholestanate [cytosol] + ATP [cytosol] + H2O [cytosol] -> 3alpha,7alpha,12alpha-trihydroxy-5beta-cholestanate [peroxisome] + ADP [cytosol] + H+ [cytosol] + Pi [cytosol]
   Genes: ABCD3
   Evidence: PMID 17173541
   MetaNetX MNXR106326

17. MAR01623
   3alpha,7alpha,12alpha-trihydroxy-5beta-cholestanate [cytosol] -> 3alpha,7alpha,12alpha-trihydroxy-5beta-cholestanate [peroxisome] Closed in the default model.

18. MAR01629, EC 1.14.13.95
   25(R)THCA-CoA [cytosol] <-> 25(R)THCA-CoA [peroxisome]
   Genes: CYP8B1
   Evidence: PMID 12543708
   MetaNetX MNXR125295

19. MAR01630, EC 1.14.13.95
   25(R)THCA-CoA [cytosol] <-> 25(R)THCA-CoA [mitochondria]
   Genes: CYP8B1
   Evidence: PMID 12543708
   MetaNetX MNXR125295

20. MAR01631, EC 1.14.13.95
   25(R)THCA-CoA [cytosol] <-> 25(R)THCA-CoA [endoplasmic reticulum]
   Genes: CYP8B1
   Evidence: PMID 12543708
   MetaNetX MNXR125295

21. Postulated Transport Reaction (MAR02285)
   25(R)THCA-CoA [endoplasmic reticulum] + ATP [endoplasmic reticulum] + H2O [endoplasmic reticulum] -> 25(R)THCA-CoA [peroxisome] + ADP [endoplasmic reticulum] + H+ [endoplasmic reticulum] + Pi [endoplasmic reticulum]
   Evidence: PMID 12543708, 17034878
   MetaNetX MNXR105424 Closed in the default model.

22. MAR01665, EC 6.2.1.7
   cholate [peroxisome] -> cholate [cytosol]
   Genes: SLC27A5 or SLC27A2
   Evidence: PMID 12543708
   MetaNetX MNXR125298

23. MAR01850
   cholate [cytosol] -> cholate [endoplasmic reticulum]
   Evidence: PMID 15975683
   MetaNetX MNXR105409 Closed in the default model.

24. MAR08658
   ATP [cytosol] + cholate [cytosol] + H2O [cytosol] -> ADP [cytosol] + cholate [extracellular] + H+ [cytosol] + Pi [cytosol]
   Genes: ABCB11 or ABCC3
   Rhea 50049, 50048; MetaNetX MNXR96698 Closed in the default model.

25. MAR08659
   cholate [extracellular] + HCO3- [cytosol] -> cholate [cytosol] + HCO3- [extracellular]
   Genes: SLCO1A2 or SLCO1B3 or SLCO1B1
   MetaNetX MNXR96695 Closed in the default model.

26. MAR06060
   GSH [cytosol] + HCO3- [cytosol] + lithocholate [extracellular] <-> GSH [extracellular] + HCO3- [extracellular] + lithocholate [cytosol]
   Genes: SLCO1A2 and SLCO1B3
   Evidence: PMID 11076394, 11076396, 14579113
   MetaNetX MNXR106040

27. MAR06066
   GSH [cytosol] + HCO3- [cytosol] + sulfoglycolithocholate [extracellular] <-> GSH [extracellular] + HCO3- [extracellular] + sulfoglycolithocholate [cytosol]
   Genes: SLCO1A2 and SLCO1B3
   Evidence: PMID 11076394, 11076396, 14579113
   MetaNetX MNXR106046

28. MAR06095
   bilirubin [extracellular] + GSH [cytosol] + HCO3- [cytosol] <-> bilirubin [cytosol] + GSH [extracellular] + HCO3- [extracellular]
   Genes: SLCO1A2 and SLCO1B3
   Evidence: PMID 11076394, 11076396, 14579113
   MetaNetX MNXR106090

29. MAR04765
   bilirubin [cytosol] <-> bilirubin [endoplasmic reticulum]
   Evidence: PMID 12883891, 12856180, 11023036, 1554704, 18021224, 4553030, 793184, 8725559, 8781017, 12739169
   MetaNetX MNXR96262

30. MAR05004
   bilirubin [cytosol] + Na+ [cytosol] -> bilirubin [endoplasmic reticulum] + Na+ [endoplasmic reticulum]
   Genes: CP
   Evidence: PMID 11023036, 1554704, 18021224, 4553030, 8725559
   MetaNetX MNXR105407 Closed in the default model.

31. MAR06215
   GSH [cytosol] + HCO3- [cytosol] + serotonin [extracellular] <-> GSH [extracellular] + HCO3- [extracellular] + serotonin [cytosol]
   Genes: SLCO1A2 and SLCO1B3
   Evidence: PMID 14579113
   MetaNetX MNXR106207

32. MAR06219
   GSH [cytosol] + HCO3- [cytosol] + LTD4 [extracellular] <-> GSH [extracellular] + HCO3- [extracellular] + LTD4 [cytosol]
   Genes: SLCO2A1
   Evidence: PMID 11076394, 11076396, 14579113
   MetaNetX MNXR106211

33. MAR06220
   20-hydroxy-arachidonate [cytosol] + GSH [extracellular] + HCO3- [extracellular] -> 20-hydroxy-arachidonate [extracellular] + GSH [cytosol] + HCO3- [cytosol]
   Genes: SLCO2A1
   Evidence: PMID 11076394, 11076396, 14579113
   MetaNetX MNXR106212 Closed in the default model.

34. MAR08771
   ATP [cytosol] + GSH [cytosol] + H2O [cytosol] -> ADP [cytosol] + GSH [mitochondria] + H+ [cytosol] + Pi [cytosol]
   Rhea 29792, 29791; MetaNetX MNXR100447 Closed in the default model.

35. MAR06391
   AKG [cytosol] + GSH [mitochondria] <-> AKG [mitochondria] + GSH [cytosol]
   Genes: SLC25A11
   Evidence: PMID 15845418
   MetaNetX MNXR106328

36. MAR04237
   2-oxoadipate [cytosol] + AKG [mitochondria] -> 2-oxoadipate [mitochondria] + AKG [cytosol]
   Genes: SLC25A21
   Evidence: PMID 14598172
   MetaNetX MNXR94819 Closed in the default model.

37. MAR06014
   AKG [cytosol] + pyruvate [extracellular] -> AKG [extracellular] + pyruvate [cytosol]
   Genes: SLC16A8 or SLC16A6 or SLC16A7 or SLC16A3 or SLC16A1 or SLC16A4 or SLC16A5
   Evidence: PMID 12739169
   MetaNetX MNXR105995 Closed in the default model.

38. MAR04933
   AKG [extracellular] + Na+ [extracellular] -> AKG [cytosol] + Na+ [cytosol]
   Genes: SLC25A19
   Evidence: PMID 11287335, 11327718
   MetaNetX MNXR95660

39. MAR06022
   acetate [extracellular] + AKG [cytosol] -> acetate [cytosol] + AKG [extracellular]
   Genes: SLC16A8 or SLC16A6 or SLC16A7 or SLC16A3 or SLC16A1 or SLC16A4 or SLC16A5
   Evidence: PMID 12739169
   MetaNetX MNXR106003 Closed in the default model.

40. MAR06001
   acetate [cytosol] + acetoacetate [extracellular] -> acetate [extracellular] + acetoacetate [cytosol]
   Genes: SLC16A8 or SLC16A6 or SLC16A7 or SLC16A3 or SLC16A1 or SLC16A4 or SLC16A5
   Evidence: PMID 12739169
   MetaNetX MNXR105982 Closed in the default model.

41. MAR04934
   acetate [extracellular] + Na+ [extracellular] -> acetate [cytosol] + Na+ [cytosol]
   Evidence: PMID 12107270, 12739169, 12829793, 17245649, 18375207, 8476015, 8557697, 9786900
   MetaNetX MNXR95430 Closed in the default model.

42. MAR06015
   acetate [cytosol] + pyruvate [extracellular] <-> acetate [extracellular] + pyruvate [cytosol]
   Genes: SLC16A8 or SLC16A6 or SLC16A7 or SLC16A3 or SLC16A1 or SLC16A4 or SLC16A5
   Evidence: PMID 12739169
   MetaNetX MNXR105996

43. MAR04935
   acetate [extracellular] + H+ [extracellular] -> acetate [cytosol] + H+ [cytosol]
   Genes: SLC16A8 or SLC16A6 or SLC16A7 or SLC16A3 or SLC16A1 or SLC16A4 or SLC16A5
   Evidence: PMID 12107270, 12739169, 12829793, 17173541, 17245649, 18305372, 18375207, 8476015, 8557697, 9651205, 9786900
   MetaNetX MNXR95429 Closed in the default model.

44. MAR06031
   acetate [cytosol] + formate [extracellular] -> acetate [extracellular] + formate [cytosol]
   Genes: SLC16A8 or SLC16A6 or SLC16A7 or SLC16A3 or SLC16A1 or SLC16A4 or SLC16A5
   Evidence: PMID 12739169
   MetaNetX MNXR106012 Closed in the default model.

45. MAR06008
   2-hydroxybutyrate [cytosol] + acetate [extracellular] -> 2-hydroxybutyrate [extracellular] + acetate [cytosol]
   Genes: SLC16A8 or SLC16A6 or SLC16A7 or SLC16A3 or SLC16A1 or SLC16A4 or SLC16A5
   Evidence: PMID 12739169
   MetaNetX MNXR105989 Closed in the default model.

46. MAR06054
   (R)-3-hydroxybutanoate [cytosol] + 2-hydroxybutyrate [extracellular] -> (R)-3-hydroxybutanoate [extracellular] + 2-hydroxybutyrate [cytosol]
   Genes: SLC16A8 or SLC16A6 or SLC16A7 or SLC16A3 or SLC16A1 or SLC16A4 or SLC16A5
   Evidence: PMID 12739169
   MetaNetX MNXR106035 Closed in the default model.

47. MAR05018
   (R)-3-hydroxybutanoate [extracellular] + H+ [extracellular] -> (R)-3-hydroxybutanoate [cytosol] + H+ [cytosol]
   Genes: SLC16A8 or SLC16A6 or SLC16A7 or SLC16A3 or SLC16A1 or SLC16A4 or SLC16A5
   Evidence: PMID 12739169, 18305372
   MetaNetX MNXR96249 Closed in the default model.

48. MAR06021
   (R)-3-hydroxybutanoate [cytosol] + pyruvate [extracellular] -> (R)-3-hydroxybutanoate [extracellular] + pyruvate [cytosol]
   Genes: SLC16A8 or SLC16A6 or SLC16A7 or SLC16A3 or SLC16A1 or SLC16A4 or SLC16A5
   Evidence: PMID 12739169
   MetaNetX MNXR106002 Closed in the default model.

49. MAR06036
   (R)-3-hydroxybutanoate [cytosol] + acetate [extracellular] <-> (R)-3-hydroxybutanoate [extracellular] + acetate [cytosol]
   Genes: SLC16A8 or SLC16A6 or SLC16A7 or SLC16A3 or SLC16A1 or SLC16A4 or SLC16A5
   Evidence: PMID 12739169
   MetaNetX MNXR106017

50. MAR06032
   acetate [cytosol] + propanoate [extracellular] -> acetate [extracellular] + propanoate [cytosol]
   Genes: SLC16A8 or SLC16A6 or SLC16A7 or SLC16A3 or SLC16A1 or SLC16A4 or SLC16A5
   Evidence: PMID 12739169
   MetaNetX MNXR106013 Closed in the default model.

51. MAR06033
   acetate [extracellular] + L-lactate [cytosol] -> acetate [cytosol] + L-lactate [extracellular]
   Genes: SLC16A8 or SLC16A6 or SLC16A7 or SLC16A3 or SLC16A1 or SLC16A4 or SLC16A5
   Evidence: PMID 12739169
   MetaNetX MNXR106014 Closed in the default model.

52. MAR06034
   acetate [cytosol] + butyrate [extracellular] -> acetate [extracellular] + butyrate [cytosol]
   Genes: SLC16A8 or SLC16A6 or SLC16A7 or SLC16A3 or SLC16A1 or SLC16A4 or SLC16A5
   Evidence: PMID 12739169
   MetaNetX MNXR106015 Closed in the default model.

53. MAR06035
   acetate [cytosol] + retinoate [extracellular] <-> acetate [extracellular] + retinoate [cytosol]
   Genes: SLC16A8 or SLC16A6 or SLC16A7 or SLC16A3 or SLC16A1 or SLC16A4 or SLC16A5
   Evidence: PMID 12739169
   MetaNetX MNXR106016

54. MAR08721
   retinoate [cytosol] -> retinoate [extracellular]
   MetaNetX MNXR103426 Closed in the default model.

55. MAR06005
   acetoacetate [cytosol] + retinoate [extracellular] -> acetoacetate [extracellular] + retinoate [cytosol]
   Genes: SLC16A8 or SLC16A6 or SLC16A7 or SLC16A3 or SLC16A1 or SLC16A4 or SLC16A5
   Evidence: PMID 12739169
   MetaNetX MNXR105986 Closed in the default model.

56. MAR04976
   acetoacetate [extracellular] + H+ [extracellular] -> acetoacetate [cytosol] + H+ [cytosol]
   Genes: SLC16A8 or SLC16A6 or SLC16A7 or SLC16A3 or SLC16A1 or SLC16A4 or SLC16A5
   Evidence: PMID 12107270, 12739169, 12829793, 17173541, 17245649, 18305372, 18375207, 8476015, 8557697, 9786900
   MetaNetX MNXR95207 Closed in the default model.

57. MAR06000
   acetoacetate [cytosol] + pyruvate [extracellular] -> acetoacetate [extracellular] + pyruvate [cytosol]
   Genes: SLC16A8 or SLC16A6 or SLC16A7 or SLC16A3 or SLC16A1 or SLC16A4 or SLC16A5
   Evidence: PMID 12739169
   MetaNetX MNXR105475 Closed in the default model.

58. MAR06003
   acetoacetate [cytosol] + propanoate [extracellular] <-> acetoacetate [extracellular] + propanoate [cytosol]
   Genes: SLC16A8 or SLC16A6 or SLC16A7 or SLC16A3 or SLC16A1 or SLC16A4 or SLC16A5
   Evidence: PMID 12739169
   MetaNetX MNXR105984

59. MAR06004
   acetoacetate [extracellular] + L-lactate [cytosol] -> acetoacetate [cytosol] + L-lactate [extracellular]
   Genes: SLC16A8 or SLC16A6 or SLC16A7 or SLC16A3 or SLC16A1 or SLC16A4 or SLC16A5
   Evidence: PMID 12739169
   MetaNetX MNXR105985 Closed in the default model.

60. MAR06002
   acetoacetate [cytosol] + formate [extracellular] -> acetoacetate [extracellular] + formate [cytosol]
   Genes: SLC16A8 or SLC16A6 or SLC16A7 or SLC16A3 or SLC16A1 or SLC16A4 or SLC16A5
   Evidence: PMID 12739169
   MetaNetX MNXR105983 Closed in the default model.

61. MAR06006
   2-hydroxybutyrate [cytosol] + acetoacetate [extracellular] -> 2-hydroxybutyrate [extracellular] + acetoacetate [cytosol]
   Genes: SLC16A8 or SLC16A6 or SLC16A7 or SLC16A3 or SLC16A1 or SLC16A4 or SLC16A5
   Evidence: PMID 12739169
   MetaNetX MNXR105987 Closed in the default model.

62. MAR08075
   2-hydroxybutyrate [extracellular] + H+ [extracellular] -> 2-hydroxybutyrate [cytosol] + H+ [cytosol]
   Genes: SLC16A7 or SLC16A3 or SLC16A1
   MetaNetX MNXR94797

63. MAR06007
   2-hydroxybutyrate [cytosol] + pyruvate [extracellular] -> 2-hydroxybutyrate [extracellular] + pyruvate [cytosol]
   Genes: SLC16A8 or SLC16A6 or SLC16A7 or SLC16A3 or SLC16A1 or SLC16A4 or SLC16A5
   Evidence: PMID 12739169
   MetaNetX MNXR105988 Closed in the default model.

64. MAR06020
   pyruvate [cytosol] + retinoate [extracellular] -> pyruvate [extracellular] + retinoate [cytosol]
   Genes: SLC16A8 or SLC16A6 or SLC16A7 or SLC16A3 or SLC16A1 or SLC16A4 or SLC16A5
   Evidence: PMID 12739169
   MetaNetX MNXR106001 Closed in the default model.

65. MAR04928
   H+ [extracellular] + pyruvate [extracellular] -> H+ [cytosol] + pyruvate [cytosol]
   Genes: SLC16A8 or SLC16A6 or SLC16A7 or SLC16A3 or SLC16A1 or SLC16A4 or SLC16A5
   Evidence: PMID 12739169, 18305372
   Rhea 64721, 64720; MetaNetX MNXR103385 Closed in the default model.

66. MAR04926
   H+ [cytosol] + pyruvate [cytosol] -> H+ [mitochondria] + pyruvate [mitochondria]
   Genes: MPC1 or MPC2 or MPC1L
   Evidence: PMID 12739169, 18305372
   MetaNetX MNXR103385

67. MAR05426
   acetoacetate [cytosol] + pyruvate [mitochondria] -> acetoacetate [mitochondria] + pyruvate [cytosol]
   MetaNetX MNXR105475 Closed in the default model.

68. MAR04930
   H+ [cytosol] + pyruvate [cytosol] <-> H+ [peroxisome] + pyruvate [peroxisome]
   Genes: SLC16A8 or SLC16A6 or SLC16A7 or SLC16A3 or SLC16A1 or SLC16A4 or SLC16A5
   Evidence: PMID 12739169, 18305372
   Rhea 64723, 64720; MetaNetX MNXR103385

69. MAR06016
   formate [cytosol] + pyruvate [extracellular] -> formate [extracellular] + pyruvate [cytosol]
   Genes: SLC16A8 or SLC16A6 or SLC16A7 or SLC16A3 or SLC16A1 or SLC16A4 or SLC16A5
   Evidence: PMID 12739169
   MetaNetX MNXR105997 Closed in the default model.

70. MAR06009
   2-hydroxybutyrate [cytosol] + formate [extracellular] -> 2-hydroxybutyrate [extracellular] + formate [cytosol]
   Genes: SLC16A8 or SLC16A6 or SLC16A7 or SLC16A3 or SLC16A1 or SLC16A4 or SLC16A5
   Evidence: PMID 12739169
   MetaNetX MNXR105990 Closed in the default model.

71. MAR06037
   formate [cytosol] + propanoate [extracellular] -> formate [extracellular] + propanoate [cytosol]
   Genes: SLC16A8 or SLC16A6 or SLC16A7 or SLC16A3 or SLC16A1 or SLC16A4 or SLC16A5
   Evidence: PMID 12739169
   MetaNetX MNXR106018 Closed in the default model.

72. MAR06023
   AKG [cytosol] + formate [extracellular] -> AKG [extracellular] + formate [cytosol]
   Genes: SLC16A8 or SLC16A6 or SLC16A7 or SLC16A3 or SLC16A1 or SLC16A4 or SLC16A5
   Evidence: PMID 12739169
   MetaNetX MNXR106004 Closed in the default model.

73. MAR05992
   AKG [extracellular] + 3 Na+ [extracellular] -> AKG [cytosol] + 3 Na+ [cytosol]
   Genes: SLC13A3
   Evidence: PMID 12739168, 12915942
   MetaNetX MNXR95662 Closed in the default model.

74. MAR06024
   AKG [cytosol] + propanoate [extracellular] -> AKG [extracellular] + propanoate [cytosol]
   Genes: SLC16A8 or SLC16A6 or SLC16A7 or SLC16A3 or SLC16A1 or SLC16A4 or SLC16A5
   Evidence: PMID 12739169
   MetaNetX MNXR106005 Closed in the default model.

75. MAR06029
   (R)-3-hydroxybutanoate [cytosol] + AKG [extracellular] -> (R)-3-hydroxybutanoate [extracellular] + AKG [cytosol]
   Genes: SLC16A8 or SLC16A6 or SLC16A7 or SLC16A3 or SLC16A1 or SLC16A4 or SLC16A5
   Evidence: PMID 12739169
   MetaNetX MNXR106010 Closed in the default model.

76. MAR06025
   acetoacetate [extracellular] + AKG [cytosol] -> acetoacetate [cytosol] + AKG [extracellular]
   Genes: SLC16A8 or SLC16A6 or SLC16A7 or SLC16A3 or SLC16A1 or SLC16A4 or SLC16A5
   Evidence: PMID 12739169
   MetaNetX MNXR106006 Closed in the default model.

77. MAR06046
   acetoacetate [cytosol] + butyrate [extracellular] -> acetoacetate [extracellular] + butyrate [cytosol]
   Genes: SLC16A8 or SLC16A6 or SLC16A7 or SLC16A3 or SLC16A1 or SLC16A4 or SLC16A5
   Evidence: PMID 12739169
   MetaNetX MNXR106027 Closed in the default model.

78. MAR06047
   (R)-3-hydroxybutanoate [cytosol] + acetoacetate [extracellular] -> (R)-3-hydroxybutanoate [extracellular] + acetoacetate [cytosol]
   Genes: SLC16A8 or SLC16A6 or SLC16A7 or SLC16A3 or SLC16A1 or SLC16A4 or SLC16A5
   Evidence: PMID 12739169
   MetaNetX MNXR106028 Closed in the default model.

79. MAR04977
   acetoacetate [cytosol] + H+ [cytosol] -> acetoacetate [mitochondria] + H+ [mitochondria]
   Genes: SLC16A1
   Evidence: PMID 12739169, 18305372
   MetaNetX MNXR95207

80. Acetoacetate Intracellular Transport Unknown Mechanism (MAR00056), EC 2.3.1.16
   acetoacetate [cytosol] <-> acetoacetate [peroxisome]
   Rhea 29754, 29751; MetaNetX MNXR95208

81. MAR06019
   butyrate [cytosol] + pyruvate [extracellular] -> butyrate [extracellular] + pyruvate [cytosol]
   Genes: SLC16A8 or SLC16A6 or SLC16A7 or SLC16A3 or SLC16A1 or SLC16A4 or SLC16A5
   Evidence: PMID 12739169
   MetaNetX MNXR106000 Closed in the default model.

82. MAR00155
   butyrate [extracellular] -> butyrate [cytosol]
   Genes: SLC27A6 or FABP3 or SLC27A1 or CD36 or SLC27A3 or FABP2 or FABP1 or FABP7 or FABP5 or SLC27A4 or FABP6 or FABP4 or FABP12 or FABP9 Closed in the default model.

83. MAR06039
   butyrate [cytosol] + formate [extracellular] -> butyrate [extracellular] + formate [cytosol]
   Genes: SLC16A8 or SLC16A6 or SLC16A7 or SLC16A3 or SLC16A1 or SLC16A4 or SLC16A5
   Evidence: PMID 12739169
   MetaNetX MNXR106020 Closed in the default model.

84. MAR06012
   2-hydroxybutyrate [cytosol] + butyrate [extracellular] -> 2-hydroxybutyrate [extracellular] + butyrate [cytosol]
   Genes: SLC16A8 or SLC16A6 or SLC16A7 or SLC16A3 or SLC16A1 or SLC16A4 or SLC16A5
   Evidence: PMID 12739169
   MetaNetX MNXR105993 Closed in the default model.

85. MAR06043
   butyrate [cytosol] + propanoate [extracellular] -> butyrate [extracellular] + propanoate [cytosol]
   Genes: SLC16A8 or SLC16A6 or SLC16A7 or SLC16A3 or SLC16A1 or SLC16A4 or SLC16A5
   Evidence: PMID 12739169
   MetaNetX MNXR106024 Closed in the default model.

86. MAR06027
   AKG [cytosol] + butyrate [extracellular] -> AKG [extracellular] + butyrate [cytosol]
   Genes: SLC16A8 or SLC16A6 or SLC16A7 or SLC16A3 or SLC16A1 or SLC16A4 or SLC16A5
   Evidence: PMID 12739169
   MetaNetX MNXR106008 Closed in the default model.

87. MAR06030
   2-hydroxybutyrate [cytosol] + AKG [extracellular] -> 2-hydroxybutyrate [extracellular] + AKG [cytosol]
   Genes: SLC16A8 or SLC16A6 or SLC16A7 or SLC16A3 or SLC16A1 or SLC16A4 or SLC16A5
   Evidence: PMID 12739169
   MetaNetX MNXR106011 Closed in the default model.

88. MAR06026
   AKG [cytosol] + L-lactate [extracellular] -> AKG [extracellular] + L-lactate [cytosol]
   Genes: SLC16A8 or SLC16A6 or SLC16A7 or SLC16A3 or SLC16A1 or SLC16A4 or SLC16A5
   Evidence: PMID 12739169
   MetaNetX MNXR106007 Closed in the default model.

89. Transport of Kynurenic Acid (MAR09576)
   AKG [cytosol] + 4-hydroxy-2-quinolinecarboxylic acid [extracellular] <-> 4-hydroxy-2-quinolinecarboxylic acid [cytosol] + AKG [extracellular]
   Genes: SLC22A8 or SLC22A6

90. Transport of 2-Oxoadipate by Alpha-Ketoglutarate Antiport (MAR09967), EC 3.1.1.4
   2-oxoadipate [cytosol] + AKG [extracellular] -> AKG [cytosol] + 2-oxoadipate [extracellular] Closed in the default model.

91. MAR06028
   AKG [cytosol] + retinoate [extracellular] -> AKG [extracellular] + retinoate [cytosol]
   Genes: SLC16A8 or SLC16A6 or SLC16A7 or SLC16A3 or SLC16A1 or SLC16A4 or SLC16A5
   Evidence: PMID 12739169
   MetaNetX MNXR106009 Closed in the default model.

92. Transport of Homovanillate by Oat3 (MAR11223)
   AKG [extracellular] + homovanillate [cytosol] <-> AKG [cytosol] + homovanillate [extracellular]
   Genes: SLC22A8
   Evidence: PMID 11967025, 12679720, 21865262

93. MAR09623
   AKG [cytosol] + dehydroepiandrosterone sulfate [extracellular] -> AKG [extracellular] + dehydroepiandrosterone sulfate [cytosol]
   Genes: SLC22A7 or SLC22A11 Closed in the default model.

94. Transport of 3-Hydroxy-Glutarate, Extracellular, Antiport (MAR11518)
   AKG [extracellular] + 3-Hydroxy-Glutarate [cytosol] <-> AKG [cytosol] + 3-Hydroxy-Glutarate [extracellular]
   Genes: SLC22A8

95. MAR09624
   AKG [cytosol] + estrone 3-sulfate [extracellular] -> AKG [extracellular] + estrone 3-sulfate [cytosol]
   Genes: SLC22A7 or SLC22A11 Closed in the default model.

96. Transport of 2-Hydroxy-Glutarate, Extracellular, Antiport (MAR11731)
   AKG [extracellular] + 2-Hydroxy-Glutarate [cytosol] -> AKG [cytosol] + 2-Hydroxy-Glutarate [extracellular]
   Genes: SLC22A8 Closed in the default model.

97. MAR08022
   AKG [cytosol] + L-2-aminoadipate [mitochondria] -> AKG [mitochondria] + L-2-aminoadipate [cytosol]
   Genes: SLC25A21
   MetaNetX MNXR94780 Closed in the default model.

98. MAR04851
   AKG [cytosol] + succinate [mitochondria] <-> AKG [mitochondria] + succinate [cytosol]
   Genes: SLC25A10
   Evidence: PMID 14598172, 17173541, 18406340, 10585886, 4424886, 4441366, 5099217, 8329439
   MetaNetX MNXR105393

99. MAR04852
   AKG [cytosol] + malate [mitochondria] <-> AKG [mitochondria] + malate [cytosol]
   Genes: SLC25A11
   Evidence: PMID 14598172, 17173541, 18406340, 10585886, 4424886, 4441366, 5099217, 8329439
   MetaNetX MNXR95659

100. MAR06286
   AKG [mitochondria] + citrate [cytosol] + H+ [cytosol] -> AKG [cytosol] + citrate [mitochondria] + H+ [mitochondria]
   Genes: SLC25A1
   Evidence: PMID 14598172
   MetaNetX MNXR106262

101. MAR06330
   AKG [cytosol] + Pi [mitochondria] -> AKG [mitochondria] + Pi [cytosol]
   Genes: SLC25A10
   Evidence: PMID 14598172, 10585886, 4424886, 4441366, 5099217, 8329439
   MetaNetX MNXR106292

102. MAR06289
   AKG [mitochondria] + H+ [cytosol] + isocitrate [cytosol] -> AKG [cytosol] + H+ [mitochondria] + isocitrate [mitochondria]
   Genes: SLC25A1
   Evidence: PMID 14598172
   MetaNetX MNXR106265

103. MAR00713
   AKG [cytosol] + isocitrate [peroxisome] -> AKG [peroxisome] + isocitrate [cytosol]
   Genes: HIF1A
   Evidence: PMID 16919238, 14598172, 18406340, 8132483, 16919238, 17173541
   MetaNetX MNXR95658

104. MAR07797
   AKG [cytosol] <-> AKG [peroxisome]
   MetaNetX MNXR95663

105. MAR04972
   citrate [cytosol] + isocitrate [mitochondria] <-> citrate [mitochondria] + isocitrate [cytosol]
   Genes: SLC25A1
   Evidence: PMID 14598172
   MetaNetX MNXR96755

106. MAR04964
   citrate [mitochondria] + H+ [mitochondria] + malate [cytosol] -> citrate [cytosol] + H+ [cytosol] + malate [mitochondria]
   Genes: SLC25A1
   Evidence: PMID 14598172, 18406340, 8132483, 16919238, 17173541
   MetaNetX MNXR96753

107. MAR04971
   citrate [mitochondria] + PEP [cytosol] <-> citrate [cytosol] + PEP [mitochondria]
   Genes: SLC25A1
   Evidence: PMID 14598172
   MetaNetX MNXR96754

108. MAR06276
   cis-aconitate [cytosol] + citrate [mitochondria] <-> cis-aconitate [mitochondria] + citrate [cytosol]
   Genes: SLC25A1
   Evidence: PMID 14598172
   MetaNetX MNXR106253

109. MAR06277
   cis-aconitate [cytosol] + isocitrate [mitochondria] <-> cis-aconitate [mitochondria] + isocitrate [cytosol]
   Genes: SLC25A1
   Evidence: PMID 14598172
   MetaNetX MNXR106254

110. MAR06298
   cis-aconitate [mitochondria] + PEP [cytosol] <-> cis-aconitate [cytosol] + PEP [mitochondria]
   Genes: SLC25A1
   Evidence: PMID 14598172
   MetaNetX MNXR106274

111. MAR06293
   AKG [mitochondria] + cis-aconitate [cytosol] + H+ [cytosol] -> AKG [cytosol] + cis-aconitate [mitochondria] + H+ [mitochondria]
   Genes: SLC25A1
   Evidence: PMID 14598172
   MetaNetX MNXR106269

112. Mitochondrial Carrier (Mc) Tcdb:2.A.29.7.2 (MAR02303)
   AKG [cytosol] + isocitrate [mitochondria] <-> AKG [mitochondria] + isocitrate [cytosol]
   Genes: SLC25A1
   Evidence: PMID 14598172, 16919238, 17173541, 18406340, 8132483
   MetaNetX MNXR95658

113. Mitochondrial Carrier (Mc) Tcdb:2.A.29.7.2 (MAR02405)
   AKG [cytosol] + citrate [mitochondria] <-> AKG [mitochondria] + citrate [cytosol]
   Genes: SLC25A1
   Evidence: PMID 14598172, 16919238, 17173541, 18406340, 8132483
   MetaNetX MNXR95654

114. Mitochondrial Carrier (Mc) Tcdb:2.A.29.7.2 (MAR02416)
   AKG [cytosol] + cis-aconitate [mitochondria] <-> AKG [mitochondria] + cis-aconitate [cytosol]
   Genes: SLC25A1
   Evidence: PMID 14598172, 16919238, 17173541, 18406340, 8132483
   MetaNetX MNXR106258

115. MAR06294
   cis-aconitate [cytosol] + H+ [cytosol] + succinate [mitochondria] -> cis-aconitate [mitochondria] + H+ [mitochondria] + succinate [cytosol]
   Genes: SLC25A1
   Evidence: PMID 14598172
   MetaNetX MNXR106270

116. Mitochondrial Carrier (Mc) Tcdb:2.A.29.7.2 (MAR02418)
   cis-aconitate [mitochondria] + succinate [cytosol] <-> cis-aconitate [cytosol] + succinate [mitochondria]
   Genes: SLC25A1
   Evidence: PMID 14598172, 16919238, 17173541, 18406340, 8132483
   MetaNetX MNXR106259

117. MAR06295
   cis-aconitate [cytosol] + H+ [cytosol] + malate [mitochondria] -> cis-aconitate [mitochondria] + H+ [mitochondria] + malate [cytosol]
   Genes: SLC25A1
   Evidence: PMID 14598172
   MetaNetX MNXR106271

118. Mitochondrial Carrier (Mc) Tcdb:2.A.29.7.2 (MAR02420)
   cis-aconitate [mitochondria] + malate [cytosol] <-> cis-aconitate [cytosol] + malate [mitochondria]
   Genes: SLC25A1
   Evidence: PMID 14598172, 16919238, 17173541, 18406340, 8132483
   MetaNetX MNXR106260

119. MAR06296
   cis-aconitate [cytosol] + H+ [cytosol] + oxalate [mitochondria] -> cis-aconitate [mitochondria] + H+ [mitochondria] + oxalate [cytosol]
   Genes: SLC25A1
   Evidence: PMID 14598172
   MetaNetX MNXR106272

120. Mitochondrial Carrier (Mc) Tcdb:2.A.29.7.2 (MAR02422)
   cis-aconitate [mitochondria] + oxalate [cytosol] <-> cis-aconitate [cytosol] + oxalate [mitochondria]
   Genes: SLC25A1
   Evidence: PMID 14598172, 16919238, 17173541, 18406340, 8132483
   MetaNetX MNXR106261

121. Transport of Cis-Aconitate, Extracellular (MAR09928)
   cis-aconitate [cytosol] + 3 Na+ [cytosol] -> 3 Na+ [extracellular] + cis-aconitate [extracellular] Closed in the default model.

122. MAR06288
   citrate [cytosol] + H+ [cytosol] + oxalate [mitochondria] -> citrate [mitochondria] + H+ [mitochondria] + oxalate [cytosol]
   Genes: SLC25A1
   Evidence: PMID 14598172
   MetaNetX MNXR106264

123. MAR04957
   citrate [mitochondria] -> citrate [cytosol]

124. MAR06287
   citrate [cytosol] + H+ [cytosol] + succinate [mitochondria] -> citrate [mitochondria] + H+ [mitochondria] + succinate [cytosol]
   Genes: SLC25A1
   Evidence: PMID 14598172
   MetaNetX MNXR106263

125. Citrate Transport, Mitochondrial (MAR00125), EC 4.2.1.56
   citrate [cytosol] + malate [mitochondria] <-> citrate [mitochondria] + malate [cytosol]
   Genes: SLC25A1
   Evidence: PMID 14598172
   MetaNetX MNXR96753

126. Mitochondrial Carrier (Mc) Tcdb:2.A.29.7.2 (MAR02220)
   citrate [cytosol] + succinate [mitochondria] <-> citrate [mitochondria] + succinate [cytosol]
   Genes: SLC25A1
   Evidence: PMID 14598172, 16919238, 17173541, 18406340, 8132483
   Rhea 28838, 28835; MetaNetX MNXR96752

127. Mitochondrial Carrier (Mc) Tcdb:2.A.29.7.2 (MAR02406)
   citrate [mitochondria] + oxalate [cytosol] <-> citrate [cytosol] + oxalate [mitochondria]
   Genes: SLC25A1
   Evidence: PMID 14598172, 16919238, 17173541, 18406340, 8132483
   MetaNetX MNXR106255

128. MAR06292
   H+ [cytosol] + isocitrate [cytosol] + oxalate [mitochondria] -> H+ [mitochondria] + isocitrate [mitochondria] + oxalate [cytosol]
   Genes: SLC25A1
   Evidence: PMID 14598172
   MetaNetX MNXR106268

129. MAR06297
   isocitrate [mitochondria] + PEP [cytosol] <-> isocitrate [cytosol] + PEP [mitochondria]
   Genes: SLC25A1
   Evidence: PMID 14598172
   MetaNetX MNXR106273

130. MAR06290
   H+ [cytosol] + isocitrate [cytosol] + succinate [mitochondria] -> H+ [mitochondria] + isocitrate [mitochondria] + succinate [cytosol]
   Genes: SLC25A1
   Evidence: PMID 14598172
   MetaNetX MNXR106266

131. Mitochondrial Carrier (Mc) Tcdb:2.A.29.7.2 (MAR02216)
   isocitrate [mitochondria] + malate [cytosol] <-> isocitrate [cytosol] + malate [mitochondria]
   Genes: SLC25A1
   Evidence: PMID 14598172, 16919238, 17173541, 18406340, 8132483
   MetaNetX MNXR101344

132. MAR06291
   H+ [cytosol] + isocitrate [cytosol] + malate [mitochondria] -> H+ [mitochondria] + isocitrate [mitochondria] + malate [cytosol]
   Genes: SLC25A1
   Evidence: PMID 14598172
   MetaNetX MNXR106267

133. Mitochondrial Carrier (Mc) Tcdb:2.A.29.7.2 (MAR02413)
   isocitrate [mitochondria] + succinate [cytosol] <-> isocitrate [cytosol] + succinate [mitochondria]
   Genes: SLC25A1
   Evidence: PMID 14598172, 16919238, 17173541, 18406340, 8132483
   MetaNetX MNXR106256

134. MAR06986
   isocitrate [cytosol] <-> isocitrate [peroxisome]

135. Mitochondrial Carrier (Mc) Tcdb:2.A.29.7.2 (MAR02414)
   isocitrate [mitochondria] + oxalate [cytosol] <-> isocitrate [cytosol] + oxalate [mitochondria]
   Genes: SLC25A1
   Evidence: PMID 14598172, 16919238, 17173541, 18406340, 8132483
   MetaNetX MNXR106257

136. Transport of Isocitrate (MAR09831)
   isocitrate [extracellular] <-> isocitrate [cytosol]

137. MAR04854
   fumarate [cytosol] + succinate [mitochondria] <-> fumarate [mitochondria] + succinate [cytosol]
   Genes: SLC25A10
   Evidence: PMID 14598172, 17173541, 18406340, 10585886, 4424886, 4441366, 5099217, 8329439
   Rhea 29326, 29323; MetaNetX MNXR104633

138. MAR04855
   fumarate [cytosol] + malate [mitochondria] <-> fumarate [mitochondria] + malate [cytosol]
   Genes: SLC25A11
   Evidence: PMID 14598172, 17173541, 18406340, 10585886, 4424886, 4441366, 5099217, 8329439
   MetaNetX MNXR105394

139. MAR06521
   fumarate [cytosol] + thiosulfate [mitochondria] <-> fumarate [mitochondria] + thiosulfate [cytosol]
   Genes: SLC25A10
   MetaNetX MNXR99710

140. MAR08741
   fumarate [cytosol] + sulfite [mitochondria] <-> fumarate [mitochondria] + sulfite [cytosol]
   Genes: SLC25A10
   MetaNetX MNXR99716

141. MAR08742
   fumarate [cytosol] + sulfate [mitochondria] <-> fumarate [mitochondria] + sulfate [cytosol]
   Genes: SLC25A10
   MetaNetX MNXR99710

142. MAR01913
   2 ATP [cytosol] + 2 H2O [cytosol] + sulfate [cytosol] -> 2 ADP [cytosol] + 2 H+ [cytosol] + 2 Pi [cytosol] + sulfate [extracellular]
   Evidence: PMID 15297262
   MetaNetX MNXR105437 Closed in the default model.

143. MAR01914
   HCO3- [cytosol] + sulfate [extracellular] -> HCO3- [extracellular] + sulfate [cytosol]
   Genes: SLC26A3 or SLC26A8 or SLC26A1 or SLC26A7 or SLC26A2 or SLC26A9 or SLC26A11
   Evidence: PMID 12759755 Closed in the default model.

144. MAR06072
   HCO3- [cytosol] + S-glutathionyl-2-4-dinitrobenzene [cytosol] + taurolithocholate [extracellular] <-> HCO3- [extracellular] + S-glutathionyl-2-4-dinitrobenzene [extracellular] + taurolithocholate [cytosol]
   Genes: SLCO1A2 and SLCO1B3
   Evidence: PMID 11076394, 11076396, 14579113
   MetaNetX MNXR106067

145. MAR06092
   glutathionyl-leukotriene C4 [cytosol] + HCO3- [cytosol] + sulfochenodeoxycholate [extracellular] <-> glutathionyl-leukotriene C4 [extracellular] + HCO3- [extracellular] + sulfochenodeoxycholate [cytosol]
   Genes: SLCO1A2 and SLCO1B3
   Evidence: PMID 11076394, 11076396, 14579113
   MetaNetX MNXR106087

146. MAR06142
   20-hydroxy-arachidonate [cytosol] + glutathionyl-leukotriene C4 [extracellular] + HCO3- [extracellular] -> 20-hydroxy-arachidonate [extracellular] + glutathionyl-leukotriene C4 [cytosol] + HCO3- [cytosol]
   Genes: SLCO1B1
   Evidence: PMID 14579113, 11076396
   MetaNetX MNXR106133 Closed in the default model.

147. MAR01898
   glutathionyl-leukotriene C4 [cytosol] + HCO3- [cytosol] + noradrenaline [extracellular] -> glutathionyl-leukotriene C4 [extracellular] + HCO3- [extracellular] + noradrenaline [cytosol]
   Genes: SLC7A9 or SLCO1A2 or SLCO1B3
   Evidence: PMID 14579113
   MetaNetX MNXR106300 Closed in the default model.

148. MAR06093
   HCO3- [cytosol] + S-glutathionyl-2-4-dinitrobenzene [cytosol] + sulfochenodeoxycholate [extracellular] <-> HCO3- [extracellular] + S-glutathionyl-2-4-dinitrobenzene [extracellular] + sulfochenodeoxycholate [cytosol]
   Genes: SLCO1A2 and SLCO1B3
   Evidence: PMID 11076394, 11076396, 14579113
   MetaNetX MNXR106088

149. MAR06143
   20-hydroxy-arachidonate [cytosol] + HCO3- [extracellular] + S-glutathionyl-2-4-dinitrobenzene [extracellular] -> 20-hydroxy-arachidonate [extracellular] + HCO3- [cytosol] + S-glutathionyl-2-4-dinitrobenzene [cytosol]
   Genes: SLCO1B1
   Evidence: PMID 14579113, 11076396
   MetaNetX MNXR106134 Closed in the default model.

150. MAR01878
   HCO3- [cytosol] + taurocholate [extracellular] -> HCO3- [extracellular] + taurocholate [cytosol]
   Genes: SLCO1A2 or SLCO4A1 or SLCO1B3 or SLCO1B1
   MetaNetX MNXR104742 Closed in the default model.

151. MAR06144
   20-hydroxy-arachidonate [cytosol] + HCO3- [extracellular] + S-glutathionyl-ethacrynic acid [extracellular] -> 20-hydroxy-arachidonate [extracellular] + HCO3- [cytosol] + S-glutathionyl-ethacrynic acid [cytosol]
   Genes: SLCO1B1
   Evidence: PMID 14579113, 11076396
   MetaNetX MNXR106135 Closed in the default model.

152. MAR01899
   HCO3- [cytosol] + noradrenaline [extracellular] + S-glutathionyl-2-4-dinitrobenzene [cytosol] -> HCO3- [extracellular] + noradrenaline [cytosol] + S-glutathionyl-2-4-dinitrobenzene [extracellular]
   Genes: SLC7A9 or SLCO1A2 or SLCO1B3
   Evidence: PMID 14579113
   MetaNetX MNXR106301 Closed in the default model.

153. MAR06186
   HCO3- [cytosol] + prostaglandin D2 [extracellular] + S-glutathionyl-ethacrynic acid [cytosol] <-> HCO3- [extracellular] + prostaglandin D2 [cytosol] + S-glutathionyl-ethacrynic acid [extracellular]
   Genes: SLCO1B1
   Evidence: PMID 14579113, 11076396
   MetaNetX MNXR106177

154. Bicarbonate Transport (HCl/ (Hcl/NaHCO3 Exchange) (MAR01525)
   chloride [cytosol] + H+ [cytosol] + HCO3- [extracellular] + Na+ [extracellular] <-> chloride [extracellular] + H+ [extracellular] + HCO3- [cytosol] + Na+ [cytosol]
   Genes: SLC4A8 or SLC4A10
   Evidence: PMID 14722772
   MetaNetX MNXR101904

155. MAR04956
   2 chloride [extracellular] + K+ [extracellular] + Na+ [extracellular] -> 2 chloride [cytosol] + K+ [cytosol] + Na+ [cytosol]
   Genes: SLC12A2 or SLC12A1
   Evidence: PMID 12739168, 8640224
   MetaNetX MNXR101968

156. MAR05990
   chloride [cytosol] + K+ [cytosol] -> chloride [extracellular] + K+ [extracellular]
   Genes: SLC12A7 or SLC12A4 or SLC12A5 or SLC12A6
   Evidence: PMID 12739168, 8663127
   MetaNetX MNXR100930 Closed in the default model.

157. MAR05454
   chloride [extracellular] + 2 Na+ [extracellular] + taurine [extracellular] -> chloride [cytosol] + 2 Na+ [cytosol] + taurine [cytosol]
   Genes: SLC6A6
   Evidence: PMID 12719981

158. Betaine Transport by Bgt (MAR09873)
   betaine [extracellular] + chloride [extracellular] + Na+ [extracellular] <-> betaine [cytosol] + chloride [cytosol] + Na+ [cytosol]
   Genes: SLC6A12

159. MAR08890
   betaine [cytosol] -> betaine [mitochondria]
   MetaNetX MNXR100317 Closed in the default model.

160. Transport of L-Cysteate, Taurine Transport System (MAR10379)
   chloride [extracellular] + 2 Na+ [extracellular] + L-cysteate [extracellular] <-> chloride [cytosol] + L-cysteate [cytosol] + 2 Na+ [cytosol]
   Evidence: PMID 4716833